Phenylalanine, tyrosine and tryptophan biosynthesis in an organism or community that the file does not name
Subsystem of BOFsensitivity_Yl (jdtibochab/sensitivityAnalysis), a genome-scale metabolic model of an organism or community that the file does not name. It holds 27 reactions and 13 genes.

1. 3-deoxy-7-phosphoheptulonate synthase, EC 2.5.1.54
   D-Erythrose 4-phosphate + H2O + Phosphoenolpyruvate -> 2-Dehydro-3-deoxy-D-arabino-heptonate 7-phosphate + Phosphate  (chloroplast)
   Genes: maker_Scaffold_1396-augustus-gene-0.74
   KEGG R01826

2. 3-dehydroquinate synthase, EC 4.2.3.4
   2-Dehydro-3-deoxy-D-arabino-heptonate 7-phosphate -> 3-Dehydroquinate + Phosphate  (chloroplast)
   Genes: maker_Scaffold_474-snap-gene-0.116
   KEGG R03083

3. 3-deydroquinate dehydratase, EC 4.2.1.10
   3-Dehydroquinate <-> 3-Dehydroshikimate + H2O  (chloroplast)
   Genes: maker_Scaffold_474-snap-gene-0.116
   KEGG R03084

4. Shikimate dehydrogenase, EC 1.1.1.25, 1.1.1.282
   3-Dehydroshikimate + H+ + Nicotinamide adenine dinucleotide phosphate - reduced <-> Nicotinamide adenine dinucleotide phosphate + Shikimate  (chloroplast)
   Genes: maker_Scaffold_474-snap-gene-0.116
   KEGG R02413

5. Shikimate kinase, EC 2.7.1.71
   ATP + Shikimate -> ADP + H+ + Shikimate 5-phosphate  (chloroplast)
   Genes: maker_Scaffold_514-snap-gene-0.24
   KEGG R02412

6. 3-phosphoshikimate 1-carboxyvinyltransferase, EC 2.5.1.19
   Phosphoenolpyruvate + Shikimate 5-phosphate <-> 5-O-(1-Carboxyvinyl)-3-phosphoshikimate + Phosphate  (chloroplast)
   Genes: genemark_Scaffold_608-abinit-gene-0.23
   KEGG R03460

7. Chorismate synthase, EC 4.2.3.5
   5-O-(1-Carboxyvinyl)-3-phosphoshikimate -> chorismate + Phosphate  (chloroplast)
   KEGG R01714

8. Anthrnailate synthase, EC 4.1.3.27
   chorismate + L-Glutamine -> Anthranilate + L-Glutamate + H+ + Pyruvate  (chloroplast)
   Genes: genemark_Scaffold_552-abinit-gene-0.17
   KEGG R00986

9. N-(5-Phospho-D-ribosyl)anthranilate:pyrophosphate phosphoribosyl-transferase, EC 2.4.2.18
   Anthranilate + 5-Phospho-alpha-D-ribose 1-diphosphate -> H+ + Diphosphate + N-(5-Phospho-D-ribosyl)anthranilate  (chloroplast)
   Genes: genemark_Scaffold_869-abinit-gene-0.3
   KEGG R01073

10. phosphoribosylanthranilate isomerase, EC 5.3.1.24
   N-(5-Phospho-D-ribosyl)anthranilate <-> 1-(2-Carboxyphenylamino)-1-deoxy-D-ribulose 5-phosphate  (chloroplast)
   KEGG R03509

11. indole-3-glycerol-phosphate synthase, EC 4.1.1.48
   1-(2-Carboxyphenylamino)-1-deoxy-D-ribulose 5-phosphate + H+ -> C'-(3-Indolyl)-glycerol 3-phosphate + CO2 + H2O  (chloroplast)
   Genes: maker_Scaffold_63-augustus-gene-0.32
   KEGG R03508

12. D-glyceraldehyde-3-phosphate lyase, EC 4.1.2.8, 4.2.1.20
   C'-(3-Indolyl)-glycerol 3-phosphate -> D-glyceraldehyde 3-phosphate + Indole  (chloroplast)
   Genes: maker_Scaffold_1214-snap-gene-0.75
   KEGG R02340

13. L-serine hydro-lyase (adding indole; L-tryptophan-forming), chloroplast, EC 4.2.1.122, 4.2.1.20
   Indole + L-Serine -> H2O + L-Tryptophan  (chloroplast)
   Genes: maker_Scaffold_1214-snap-gene-0.75
   KEGG R00674

14. L-serine hydrolyase, EC 4.2.1.20
   C'-(3-Indolyl)-glycerol 3-phosphate + L-Serine -> D-glyceraldehyde 3-phosphate + H2O + L-Tryptophan  (chloroplast)
   Genes: maker_Scaffold_1214-snap-gene-0.75
   KEGG R02722

15. L-Phenylalanine:2-oxoglutarate aminotransferase, chloroplast, EC 2.6.1.1, 2.6.1.5, 2.6.1.57
   L-Glutamate + Phenylpyruvate <-> 2-Oxoglutarate + L-Phenylalanine  (chloroplast)
   Genes: (maker_Scaffold_855-augustus-gene-0.28) or (maker_Scaffold_1084-augustus-gene-0.39)
   KEGG R00694

16. tyrosine transaminase, chloroplast, EC 2.6.1.1, 2.6.1.5, 2.6.1.57
   3-(4-Hydroxyphenyl)pyruvate + L-Glutamate <-> 2-Oxoglutarate + L-Tyrosine  (chloroplast)
   Genes: (maker_Scaffold_855-augustus-gene-0.28) or (maker_Scaffold_1084-augustus-gene-0.39)
   KEGG R00734

17. Anthranilate synthase, ammonia
   chorismate + Ammonium -> Anthranilate + H+ + H2O + Pyruvate  (chloroplast)
   Genes: genemark_Scaffold_552-abinit-gene-0.17
   KEGG R00985

18. Chorismate mutase, EC 5.4.99.5
   chorismate <-> Prephenate  (chloroplast)
   Genes: maker_Scaffold_973-augustus-gene-0.56
   KEGG R01715

19. Prephenate:NAD+ oxidoreductase(decarboxylating)
   Nicotinamide adenine dinucleotide + Prephenate -> 3-(4-Hydroxyphenyl)pyruvate + CO2 + Nicotinamide adenine dinucleotide - reduced  (chloroplast)
   KEGG R01728

20. L-Phenylalanine:2-oxoglutarate aminotransferase, mitochondria
   L-Glutamate + Phenylpyruvate <-> 2-Oxoglutarate + L-Phenylalanine  (mitochondrion)
   Genes: (maker_Scaffold_855-augustus-gene-0.28) or (maker_Scaffold_1084-augustus-gene-0.39)
   KEGG R00694

21. phenylalanine---tRNA ligase
   ATP + L-Phenylalanine + tRNA(Phe) -> AMP + H+ + L-Phenylalanyl-tRNA(Phe) + Diphosphate  (mitochondrion)
   Genes: augustus_masked_Scaffold_116-abinit-gene-0.5
   KEGG R03660

22. Prephenate dehydratase
   H+ + Prephenate -> CO2 + H2O + Phenylpyruvate  (cytosol)
   KEGG R01373

23. L-Phenylalanine:2-oxoglutarate aminotransferase
   L-Glutamate + Phenylpyruvate <-> 2-Oxoglutarate + L-Phenylalanine  (cytosol)
   Genes: (maker_Scaffold_855-augustus-gene-0.28) or (maker_Scaffold_1084-augustus-gene-0.39)
   KEGG R00694

24. tryptophan---tRNA ligase
   ATP + tRNA(Trp) + L-Tryptophan -> AMP + Diphosphate + L-Tryptophanyl-tRNA(Trp)  (cytosol)
   Genes: maker_Scaffold_596-augustus-gene-0.37
   KEGG R03664

25. tyrosine transaminase, EC 2.6.1.1, 2.6.1.5, 2.6.1.57
   3-(4-Hydroxyphenyl)pyruvate + L-Glutamate -> 2-Oxoglutarate + L-Tyrosine  (cytosol)
   Genes: (maker_Scaffold_855-augustus-gene-0.28) or (maker_Scaffold_1084-augustus-gene-0.39)
   KEGG R00734

26. tyrosine---tRNA ligase
   ATP + tRNA(Tyr) + L-Tyrosine -> AMP + Diphosphate + L-Tyrosyl-tRNA(Tyr)  (cytosol)
   Genes: maker_Scaffold_596-augustus-gene-0.37
   KEGG R02918

27. tyrosine transaminase, mitochondria
   3-(4-Hydroxyphenyl)pyruvate + L-Glutamate -> 2-Oxoglutarate + L-Tyrosine  (mitochondrion)
   Genes: (maker_Scaffold_855-augustus-gene-0.28) or (maker_Scaffold_1084-augustus-gene-0.39)
   KEGG R00734

Genes: genemark_Scaffold_869-abinit-gene-0.3, genemark_Scaffold_552-abinit-gene-0.17, maker_Scaffold_973-augustus-gene-0.56, maker_Scaffold_474-snap-gene-0.116, maker_Scaffold_1396-augustus-gene-0.74, maker_Scaffold_1214-snap-gene-0.75, maker_Scaffold_63-augustus-gene-0.32, augustus_masked_Scaffold_116-abinit-gene-0.5, maker_Scaffold_855-augustus-gene-0.28, maker_Scaffold_1084-augustus-gene-0.39, genemark_Scaffold_608-abinit-gene-0.23, maker_Scaffold_514-snap-gene-0.24, maker_Scaffold_596-augustus-gene-0.37